# Two-component system - Rhodococcus sp. 2G
KEGG pathway rhzg02020
Organism: Rhodococcus sp. 2G (Prokaryotes > Bacteria > Actinomycetota > Rhodococcus)
Genes are placed on KEGG's reference pathway by orthology. The organism may not use every step.
Only part of this genome's gene assignments is listed here.
Class: Environmental Information Processing > Signal transduction

[Interactions and regulation (reference wiring, genes placed by orthology)]
- Orthophosphate is linked to BO226_14455 [senX3] (relation type not given).

[Genes]
- BO226_03985: acetyl-CoA acetyltransferase [K00626; EC 2.3.1.9]
- BO226_04485: acetyl-CoA acetyltransferase [K00626; EC 2.3.1.9]
- BO226_18570: acetyl-CoA acetyltransferase [K00626; EC 2.3.1.9]
- BO226_23625: acetyl-CoA acetyltransferase [K00626; EC 2.3.1.9]
- BO226_24410: phosphate transport system substrate-binding protein [K02040]
- BO226_20125: chromosomal replication initiation protein DnaA [K02313]
- BO226_14455: two-component sensor histidine kinase [K07768; EC 2.7.13.3]
- BO226_20220: hemin transport system permease protein [K09813]
- BO226_23595: hemin transport system permease protein [K09813]
- BO226_20215: hemin transport system ATP-binding protein [K09814; EC 7.6.2.-]
- BO226_23600: hemin transport system ATP-binding protein [K09814; EC 7.6.2.-]
- BO226_05930: manganese transport system substrate-binding protein [K11601]
- BO226_05920: manganese transport system permease protein [K11602]
- BO226_05925: manganese transport system ATP-binding protein [K11603; EC 7.2.2.5]
- BO226_16110: protein tyrosine phosphatase [K25307; EC 3.1.3.48]
